Terpenoid backbone biosynthesis in Halobacterium salinarum (strain ATCC 29341 / DSM 671 / R1)
Subsystem of Path2Models BMID000000141972, a genome-scale metabolic model of Halobacterium salinarum (strain ATCC 29341 / DSM 671 / R1). It holds 13 reactions and 24 genes.
The model assigns no subsystems; reactions are grouped by the KEGG pathway of their KEGG reaction, so a group may be only a fragment of its pathway. Arrows are two-way because the pipeline did not curate directions.

1. acetyl-CoA:acetoacetyl-CoA C-acetyltransferase (thioester-hydrolysing, carboxymethyl-forming) (MNXR2982_i), EC 2.3.3.10, 4.1.3.5
   H(+) + CoA + (3S)-3-hydroxy-3-methylglutaryl-CoA(5-) <=> acetoacetyl-CoA(4-) + H2O + acetyl-CoA(4-)  (intracellular)
   Genes: hmgB
   KEGG R01978

2. Acetyl-CoA:acetyl-CoA C-acetyltransferase (MNXR341_i), EC 2.3.1.16, 2.3.1.9
   CoA + acetoacetyl-CoA(4-) <=> 2 acetyl-CoA(4-)  (intracellular)
   Genes: OE_RS02660 or OE_RS03605
   KEGG R00238

3. ATP:(R)-mevalonate 5-phosphotransferase (MNXR3507_i), EC 2.7.1.36
   H(+) + (R)-5-phosphonatomevalonate(3-) + ADP <=> ATP + (R)-mevalonate  (intracellular)
   Genes: mvk or MetaCyc_GJVF_946_MONOMER
   KEGG R02245

4. (R)-Mevalonate:NADP+ oxidoreductase (CoA acylating) (MNXR2981_i), EC 1.1.1.34
   2 H(+) + (3S)-3-hydroxy-3-methylglutaryl-CoA(5-) + 2 NADPH <=> CoA + (R)-mevalonate + 2 NADP(+)  (intracellular)
   Genes: hmgA or MetaCyc_GJVF_1519_MONOMER
   KEGG R02082

5. (R)-Mevalonate:NAD+ oxidoreductase (CoA-acetylating) (MNXR14942_i), EC 1.1.1.88
   2 H(+) + 2 NADH(2-) + (3S)-3-hydroxy-3-methylglutaryl-CoA(5-) <=> CoA + (R)-mevalonate + 2 NAD(+)  (intracellular)
   Genes: hmgA
   KEGG R02081

6. Isopentenyl-diphosphate delta3-delta2-isomerase (MNXR55657_i), EC 5.3.3.2
   Dimethylallyl diphosphate <=> Isopentenyl diphosphate  (intracellular)
   Genes: OE_RS07025 or fni or fni or MetaCyc_GJVF_2634_MONOMER or MetaCyc_GJVF_2797_MONOMER or MetaCyc_GJVF_1473_MONOMER
   KEGG R01123

7. ATP:(R)-5-diphosphomevalonate carboxy-lyase (adding ATP; isopentenyl-diphosphate-forming) (MNXR55296_i), EC 4.1.1.33
   H(+) + CO(2) + ADP + Isopentenyl diphosphate + phosphate <=> ATP + (R)-Mevalonate-5-diphosphate  (intracellular)
   Genes: mvaD or MetaCyc_GJVF_500_MONOMER
   KEGG R01121

8. GPPSYN-RXN (MNXR55238_i), EC 2.5.1.1, 2.5.1.10, 2.5.1.29
   Dimethylallyl diphosphate + Isopentenyl diphosphate <=> Geranyl diphosphate + diphosphate(3-)  (intracellular)
   Genes: idsA3 or OE_RS08345 or MetaCyc_GJVF_516_MONOMER or MetaCyc_GJVF_1369_MONOMER
   KEGG R01658

9. Geranyl-diphosphate:isopentenyl-diphosphate geranyltrans-transferase (MNXR55607_i), EC 2.5.1.1, 2.5.1.10, 2.5.1.29
   Geranyl diphosphate + Isopentenyl diphosphate <=> diphosphate(3-) + Farnesyl diphosphate  (intracellular)
   Genes: idsA3 or OE_RS08345 or MetaCyc_GJVF_516_MONOMER or MetaCyc_GJVF_1369_MONOMER or MetaCyc_GJVF_949_MONOMER
   KEGG R02003

10. (2E,6E)-farnesyl-diphosphate:isopentenyl-diphosphate cistransferase (adding 8 isopentenyl units) (MNXR55990_i), EC 2.5.1.31
   Farnesyl diphosphate + 8 Isopentenyl diphosphate <=> 8 diphosphate(3-) + Undecaprenyl diphosphate  (intracellular)
   Genes: OE_RS06885 or MetaCyc_GJVF_1444_MONOMER or MetaCyc_GJVF_1445_MONOMER
   KEGG R06447

11. trans,trans-Farnesyl-diphosphate:isopentenyl-diphosphate farnesyltranstransferase (MNXR55435_i), EC 2.5.1.29
   Farnesyl diphosphate + Isopentenyl diphosphate <=> diphosphate(3-) + Geranylgeranyl diphosphate  (intracellular)
   Genes: idsA3 or OE_RS08345
   KEGG R02061

12. geranylgeranyl-diphosphate:isopentenyl-diphosphate cistransferase (adding 7 isopentenyl units) (MNXR57412_i), EC 2.5.1.89
   H(+) + Geranylgeranyl diphosphate + 7 Isopentenyl diphosphate <=> 7 diphosphate(3-) + tritrans,heptacis-undecaprenyl diphosphate  (intracellular)
   Genes: uppS
   KEGG R09730

13. isopentenyl phosphate kinase (MNXR61346_i), EC 2.7.4.26
   ADP + Isopentenyl diphosphate <=> isopentenyl phosphate + ATP  (intracellular)
   Genes: MetaCyc_GJVF_947_MONOMER
   KEGG R10093